One subsystem of M4_S151.asm1 (Gibbons-Lab/2023_cdiff_venturelli), a genome-scale metabolic model of an organism or community that the file does not name: 6 reactions and 8 genes.
The model file names no subsystems; reactions are grouped by the subsystem or pathway that their identifiers have in BiGG, VMH, KEGG or MetaCyc, so a group may be only a fragment of its pathway.

1. D-alanine transaminase, EC 2.6.1.21
   2-Oxoglutarate + D-Alanine ⇌ D-Glutamate + Pyruvate  (cytosol)
   Genes: M4_S151_k141_73_179
   Rhea 15869, 15870; KEGG R01148; MetaNetX MNXR95696

2. OIVD2E
   (S)-3-Methyl-2-oxopentanoate + Coenzyme A + 4 H+ + Nicotinamide adenine dinucleotide → CO2 + 2-methylbutanoyl-CoA + Nicotinamide adenine dinucleotide - reduced  (cytosol)

3. SR5
   Glycine betaine + Phosphate + Reduced thioredoxin + H+ → Acetyl phosphate + H2O + Trimethylamine + Oxidized thioredoxin  (cytosol)
   Genes: (M4_S151_k141_53_371 and M4_S151_k141_53_376 and M4_S151_k141_53_380) or (M4_S151_k141_53_371 and M4_S151_k141_53_377 and M4_S151_k141_53_379)

4. VOR2bE
   3-Methyl-2-oxobutanoate + Coenzyme A + Oxidized ferredoxin → CO2 + Reduced ferredoxin + H+ + Isobutyryl-CoA  (cytosol)
   Genes: M4_S151_k141_52_100

5. PIBT
   Isobutyryl-CoA + Phosphate → Coenzyme A + Isobutanoylphosphate  (cytosol)
   Genes: M4_S151_k141_52_104

6. SR3
   ADP + H+ + Isobutanoylphosphate → ATP + Isobutyric acid  (cytosol)

Genes: M4_S151_k141_73_179, M4_S151_k141_52_104, M4_S151_k141_53_371, M4_S151_k141_53_376, M4_S151_k141_53_380, M4_S151_k141_53_377, M4_S151_k141_53_379, M4_S151_k141_52_100

Subsystem: Stickland Reaction